Fatty acid elongation in Lacticaseibacillus rhamnosus
Subsystem of Lactobacillus rhamnosus strain Lrh30 (Tjmoutinho/Lactobacillus), a genome-scale metabolic model of Lacticaseibacillus rhamnosus. It holds 6 reactions and 1 gene.
The model file names no subsystems; reactions are grouped by the subsystem or pathway that their identifiers have in BiGG, VMH, KEGG or MetaCyc, so a group may be only a fragment of its pathway.

1. Hexanoyl-CoA:acetyl-CoA C-acyltransferase (rxn03248_c), EC 2.3.1.16
   Acetyl-CoA + Hexanoyl-CoA <-> CoA + 3-Oxooctanoyl-CoA  (cytosol)
   Genes: 47715_._156_._peg_._2476

2. Octanoyl-CoA:acetyl-CoA C-acyltransferase (rxn02680_c), EC 2.3.1.16
   Acetyl-CoA + Octanoyl-CoA <-> CoA + 3-Oxodecanoyl-CoA  (cytosol)
   Genes: 47715_._156_._peg_._2476

3. myristoyl-CoA:acetylCoA C-myristoyltransferase (rxn02804_c), EC 2.3.1.155, 2.3.1.16
   Acetyl-CoA + Myristoyl-CoA <-> CoA + 3-Oxopalmitoyl-CoA  (cytosol)
   Genes: 47715_._156_._peg_._2476

4. Decanoyl-CoA:acetyl-CoA C-acyltransferase (rxn03243_c), EC 2.3.1.16
   Acetyl-CoA + Decanoyl-CoA <-> CoA + 3-Oxododecanoyl-CoA  (cytosol)
   Genes: 47715_._156_._peg_._2476

5. butanoyl-CoA:acetyl-CoA C-butanoyltransferase (rxn00874_c), EC 2.3.1.16, 2.3.1.9
   Acetyl-CoA + Butyryl-CoA <-> CoA + 3-Oxohexanoyl-CoA  (cytosol)
   Genes: 47715_._156_._peg_._2476 or 47715_._156_._peg_._2476

6. Lauroyl-CoA:acetyl-CoA C-acyltransferase (rxn06510_c), EC 2.3.1.16
   Acetyl-CoA + Lauroyl-CoA <-> CoA + 3-Oxotetradecanoyl-CoA  (cytosol)
   Genes: 47715_._156_._peg_._2476